Lactobacillus_coryniformis_subsp_coryniformis_CECT_5711 (opencobra/cobratoolbox): Fatty acid oxidation
Organism: Loigolactobacillus coryniformis
13 reactions and 6 genes.

reaction | equation | compartment | EC | gene rule | PMID
ACOATA: Acetyl-CoA ACP transacylase | acyl carrier protein + Acetyl-CoA ⇌ CoA + Acetyl-ACP | cytosol | 2.3.1.-, 2.3.1.179, 2.3.1.180 | g.25201.CDS.534 and (g.25201.CDS.2497 or g.25201.CDS.5) | -
FACOAL140: fatty-acid--CoA ligase (tetradecanoate) | CoA + ATP + tetradecanoate (n-C14:0) ⇌ AMP + Diphosphate + Tetradecanoyl-CoA (n-C14:0CoA) | cytosol | - | g.25201.CDS.2610 or g.25201.CDS.1216 | -
FACOAL160: fatty-acid--CoA ligase (hexadecanoate) | CoA + ATP + Hexadecanoate (n-C16:0) ⇌ AMP + Diphosphate + Palmitoyl-CoA (n-C16:0CoA) | cytosol | 6.2.1.3 | g.25201.CDS.2610 or g.25201.CDS.1216 | -
FACOAL161: fatty-acid--CoA ligase (hexadecenoate) | CoA + ATP + Hexadecenoate (n-C16:1) ⇌ AMP + Diphosphate + Hexadecenoyl-CoA (n-C16:1CoA) | cytosol | - | g.25201.CDS.2610 or g.25201.CDS.1216 | -
FACOAL180: fatty-acid--CoA ligase (octadecanoate) | CoA + ATP + octadecanoate (n-C18:0) ⇌ AMP + Diphosphate + Stearoyl-CoA (n-C18:0CoA) | cytosol | 6.2.1.3 | g.25201.CDS.1216 or g.25201.CDS.2610 | -
FACOAL181: fatty-acid--CoA ligase (octadecenoate) | CoA + ATP + octadecenoate (n-C18:1) ⇌ AMP + Diphosphate + Octadecenoyl-CoA (n-C18:1CoA) | cytosol | - | g.25201.CDS.1216 or g.25201.CDS.2610 | -
FACOALAI15: fatty-acid--CoA ligase (ANTEISO15) | CoA + ATP + Fatty acid (Anteiso-C15:0) ⇌ AMP + Diphosphate + fa4coa,Anteiso-C15:0 CoA Anteisopentadecanoyl-CoA | cytosol | - | g.25201.CDS.2610 or g.25201.CDS.1216 | -
FACOALAI17: fatty-acid--CoA ligase (ANTEISO17) | CoA + ATP + Fatty acid (Anteiso-C17:0) ⇌ AMP + Diphosphate + fa12coa,Anteiso-C17:0 CoA Anteisoheptadecanoyl-CoA | cytosol | - | g.25201.CDS.2610 or g.25201.CDS.1216 | -
FACOALI14: fatty-acid--CoA ligase (ISO14) | CoA + ATP + Fatty acid (Iso-C14:0) ⇌ AMP + Diphosphate + fa1coa,Iso-C14:0 CoA Isotetradecanoyl-CoA | cytosol | - | g.25201.CDS.2610 or g.25201.CDS.1216 | -
FACOALI15: fatty-acid--CoA ligase (ISO15) | CoA + ATP + Fatty acid (Iso-C15:0) ⇌ AMP + Diphosphate + fa3coa,Iso-C15:0 CoA Isopentadecanoyl-CoA | cytosol | - | g.25201.CDS.2610 or g.25201.CDS.1216 | -
FACOALI16: fatty-acid--CoA ligase (ISO16) | CoA + ATP + Fatty acid (iso-C16:0) ⇌ AMP + Diphosphate + fa6coa,Iso-C16:0 CoA Isohexadecanoyl-CoA | cytosol | - | g.25201.CDS.1216 or g.25201.CDS.2610 | -
FACOALI17: fatty-acid--CoA ligase (ISO17) | CoA + ATP + Fatty acid (Iso-C17:0) ⇌ AMP + Diphosphate + fa11coa, Iso-C17:0 CoA Isoheptadecanoyl-CoA | cytosol | - | g.25201.CDS.2610 or g.25201.CDS.1216 | -
MCOATA: Malonyl-CoA-ACP transacylase | acyl carrier protein + Malonyl-CoA ⇌ CoA + Malonyl-[acyl-carrier protein] | cytosol | 2.3.1.-, 2.3.1.0, 2.3.1.39 | g.25201.CDS.474 | -

Genes: g.25201.CDS.534, g.25201.CDS.2497, g.25201.CDS.5, g.25201.CDS.2610, g.25201.CDS.1216, g.25201.CDS.474